Phenylpropanoid biosynthesis in Neisseria gonorrhoeae NCCP11945
Subsystem of 521006.8 (emmamglass/Bacterial_Pathogens_GENRE_Database), a genome-scale metabolic model of Neisseria gonorrhoeae NCCP11945. It holds 3 reactions and 3 genes.
The model file names no subsystems; reactions are grouped by the subsystem or pathway that their identifiers have in BiGG, VMH, KEGG or MetaCyc, so a group may be only a fragment of its pathway.
Gene identifiers with a prefix, such as npu:Npun_R3683, appear to be sequence matches in KEGG and can belong to other species.

1. S-Adenosyl-L-Methionine:Caffeoyl-Coa 3-O-Methyltransferase, EC 2.1.1.104
   5-Hydroxyferuloyl-CoA + S-Adenosyl-L-methionine <-> Sinapoyl-CoA + S-Adenosyl-homocysteine + H+  (cytosol)
   Genes: npu:Npun_R3683

2. phenylacrylic acid decarboxylase, EC 4.1.1.-
   4-Coumarate + H+ -> 4-Vinylphenol + CO2  (cytosol)
   Genes: ngk:NGK_2616 or hol:HORIV_39420

3. rxn02415, EC 4.1.1.-
   Caffeate + H+ -> 3,4-Dihydroxystyrene + CO2  (cytosol)
   Genes: ngk:NGK_2616 or hol:HORIV_39420

Genes: npu:Npun_R3683, ngk:NGK_2616, hol:HORIV_39420